A KEGG organism pathway
Organism: Neorhizobium galegae bv. orientalis HAMBI 540 (Prokaryotes > Bacteria > Alphaproteobacteria > Neorhizobium)
Projected from a reference pathway through KEGG orthologs, so not all of it need apply to this organism.

Reactions
  L-Tyrosine <=> 3-(4-Hydroxyphenyl)pyruvate. L-Tyrosine + 2-Oxoglutarate <=> 3-(4-Hydroxyphenyl)pyruvate + L-Glutamate (R00734, EC 2.6.1.1, 2.6.1.9). Catalysed by aspartate aminotransferase: RG540_CH24910, RG540_PA02440, RG540_CH26650, RG540_CH34140; histidinol-phosphate aminotransferase: RG540_CH36040, RG540_CH09450, RG540_CH38100, RG540_PA07200.
  Prephenate => 3-(4-Hydroxyphenyl)pyruvate. Prephenate + NAD+ <=> 3-(4-Hydroxyphenyl)pyruvate + CO2 + NADH + H+ (R01728, EC 1.3.1.12). Catalysed by cyclohexadieny/prephenate dehydrogenase: RG540_CH36030.

This pathway is Novobiocin biosynthesis - Neorhizobium galegae bv. orientalis HAMBI 540.
KEGG pathway ngg00401
Class: Metabolism > Biosynthesis of other secondary metabolites
